SRR9274897.asm1 (Gibbons-Lab/2021_microbiome_course_data): Amino Acid Metabolism
Organism: an organism or community that the file does not name
53 reactions and 23 genes.
The model file names no subsystems; reactions are grouped by the subsystem or pathway that their identifiers have in BiGG, VMH, KEGG or MetaCyc, so a group may be only a fragment of its pathway.

1. 2-Acetolactate methylmutase
   (S)-2-Acetolactate -> 2-Oxo-3-hydroxyisovalerate  (cytosol)
   Genes: k141_139_93

2. (R)-2,3-Dihydroxy-3-methylbutanoate:NADP+ oxidoreductase
   (R)-2,3-Dihydroxy-3-methylbutanoate + NADP+ <-> 2-Oxo-3-hydroxyisovalerate + H+ + NADPH  (cytosol)
   Genes: k141_139_93

3. 2 methylbutanal dehydrogenase acid forming
   2 methylbutyraldehyde + H2O + NAD+ <-> 2 methyl butanoic acid + 2 H+ + NADH  (cytosol)

4. Acetolactate synthase, EC 2.2.1.6
   (S)-2-Acetolactate + Thiamine diphosphate <-> Hydroxy ethyl Thiamin diphosphate + Pyruvate  (cytosol)
   Genes: k141_139_96

5. O3-Acetyl-L-serine acetate-lyase (adding hydrogen sulfide)
   O-Acetyl-L-serine + Reduced thioredoxin + Thiosulfate -> Acetate + L-Cysteine + Sulfite + Oxidized thioredoxin + H+  (cytosol)
   Genes: k141_135_61

6. Aspartate transaminase
   2-Oxoglutarate + L-Cysteine -> L-Glutamate + Mercaptopyruvate  (cytosol)
   Genes: k141_124_12

7. Aminopeptidase
   Ala L glu L + H2O <-> L-Alanine + L-Glutamate  (cytosol)
   Genes: k141_139_23

8. L-alanine dehydrogenase, EC 1.4.1.1
   L-Alanine + H2O + NAD+ -> H+ + NADH + Ammonium + Pyruvate  (cytosol)
   Genes: k141_105_49
   Rhea 18405, 18406; KEGG R00396; MetaNetX MNXR95687

9. Aminopeptidase
   Ala-Gln + H2O <-> L-Alanine + L-Glutamine  (cytosol)
   Genes: k141_139_23

10. Aminopeptidase
   Ala L asp L + H2O <-> L-Alanine + L-Aspartate  (cytosol)
   Genes: k141_139_23

11. Aminopeptidase
   H2O + H+ + Met L ala L C8H16N2O3S <-> L-Alanine + L-Methionine  (cytosol)
   Genes: k141_139_23

12. Aminopeptidase
   Ala-L-Thr-L + H2O <-> L-Alanine + L-Threonine  (cytosol)
   Genes: k141_139_23

13. Aminopeptidase
   L-alanylglycine + H2O <-> L-Alanine + Glycine  (cytosol)
   Genes: k141_139_23

14. Aminopeptidase
   Ala-Leu + H2O <-> L-Alanine + L-Leucine  (cytosol)
   Genes: k141_139_23

15. Aminopeptidase
   Ala-His + H2O <-> L-Alanine + L-Histidine  (cytosol)
   Genes: k141_139_23

16. Gly-Leu aminopeptidase
   Gly-Leu + H2O <-> Glycine + L-Leucine + H+  (cytosol)
   Genes: k141_139_23

17. Aminopeptidase
   Gly asn L + H2O <-> L-Asparagine + Glycine  (cytosol)
   Genes: k141_139_23

18. Aminopeptidase
   Gly asp L + H2O <-> L-Aspartate + Glycine  (cytosol)
   Genes: k141_139_23

19. Argininosuccinate synthase, reversible
   L-Aspartate + ATP + L-Citrulline -> AMP + N(omega)-(L-Arginino)succinate + Diphosphate + H+  (cytosol)
   Genes: k141_53_34

20. L-Aspartate 2-oxoglutarate aminotransferase
   L-Arogenate + Oxaloacetate <-> L-Aspartate + Prephenate + H+  (cytosol)
   Genes: k141_37_43

21. Aminopeptidase
   Gly-Gln + H2O <-> L-Glutamine + Glycine  (cytosol)
   Genes: k141_139_23

22. Carbamoyl-phosphate synthase (glutamine-hydrolysing)
   2 ATP + L-Glutamine + H2O + Bicarbonate -> 2 ADP + Carbamoyl phosphate + L-Glutamate + 2 H+ + Phosphate  (cytosol)
   Genes: k141_122_98 and k141_122_99

23. Aminopeptidase
   Gly glu L + H2O <-> L-Glutamate + Glycine  (cytosol)
   Genes: k141_139_23

24. Aminopeptidase
   Gly-Met + H2O <-> Glycine + L-Methionine  (cytosol)
   Genes: k141_139_23

25. Gly-Cys aminopeptidase
   Gly-Cys + H2O <-> L-Cysteine + Glycine + H+  (cytosol)
   Genes: k141_139_23

26. Gly-Phe aminopeptidase
   Gly-Phe + H2O <-> Glycine + L-Phenylalanine + H+  (cytosol)
   Genes: k141_139_23

27. Gly-Try aminopeptidase
   Gly-Tyr + H2O <-> Glycine + L-Tyrosine + H+  (cytosol)
   Genes: k141_139_23

28. Phospho-threonine phosphatase
   H2O + L-Threonine O-3-phosphate <-> Phosphate + L-Threonine  (cytosol)

29. Aminopeptidase
   Gly pro L C7H12N2O3 + H2O -> Glycine + H+ + L-Proline  (cytosol)
   Genes: k141_139_23

30. Aminopeptidase
   H2O + Lysine-glutamine-glycine tripeptide -> L-Glutamate + Glycine + L-Lysine  (cytosol)
   Genes: k141_139_23

31. Aminopeptidase
   Glycine-glycine-glutamine tripeptide + H2O -> L-Glutamine + 2 Glycine  (cytosol)
   Genes: k141_139_23

32. Aminopeptidase
   H2O + Serine-glutamine-glycine tripeptide -> L-Glutamate + Glycine + L-Serine  (cytosol)
   Genes: k141_139_23

33. Aspartate-semialdehyde dehydrogenase
   4-Phospho-L-aspartate + NADPH + H+ <-> L-Aspartate 4-semialdehyde + NADP+ + Phosphate  (cytosol)
   Genes: k141_52_122

34. Carboxyspermidine dehydrogenase, EC 1.5.1.43
   L-Aspartate 4-semialdehyde + H+ + NADPH + Putrescine -> Carboxyspermidine + H2O + NADP+  (cytosol)
   Genes: k141_167_103
   Rhea 34111, 34112; KEGG R09079; MetaNetX MNXR96936

35. Carboxynorspermidine decarboxylase, EC 4.1.1.96
   Carboxyspermidine + H+ -> CO2 + Spermidine  (cytosol)
   Genes: k141_116_24
   Rhea 34095, 34096; KEGG R09081; MetaNetX MNXR96935

36. Cystathionine gamma-lyase
   O-Acetyl-L-serine + L-Homocysteine -> Acetate + L-Cystathionine + H+  (cytosol)
   Genes: k141_79_95

37. 3-deoxy-D-arabino-heptulosonate 7-phosphate synthetase
   D-Erythrose 4-phosphate + H2O + Phosphoenolpyruvate -> 2-Dehydro-3-deoxy-D-arabino-heptonate 7-phosphate + Phosphate  (cytosol)
   Genes: k141_173_20

38. Homocitrate synthase
   Acetyl-CoA + 2-Oxoglutarate + H2O + 2 H+ -> CoA + 2 Hydroxybutane 1 2 4 tricarboxylate C7H7O7  (cytosol)
   Genes: k141_49_87
   MetaNetX MNXR100572

39. 3-isopropylmalate dehydrogenase
   3-Carboxy-2-hydroxy-4-methylpentanoate + NAD+ -> (2S)-2-isopropyl-3-oxosuccinate + H+ + NADH  (cytosol)
   Genes: k141_49_82

40. (2S)-2-isopropyl-3-oxosuccinate decarboxylation (spontaneous)
   (2S)-2-isopropyl-3-oxosuccinate + H+ -> 4-Methyl-2-oxopentanoate + CO2  (cytosol)

41. LL-diaminopimelate aminotransferase, EC 2.6.1.83
   LL-2,6-Diaminoheptanedioate + 2-Oxoglutarate -> L-Glutamate + H2O + H+ + 2,3,4,5-Tetrahydrodipicolinate  (cytosol)
   Genes: k141_168_24
   Rhea 23988, 23989; KEGG R07613; MetaNetX MNXR97144

42. L-Histidinol NAD oxidoreductase
   L-Histidinol + NAD+ -> H+ + L-Histidinal + NADH  (cytosol)
   Genes: k141_167_130

43. L-Histidinal NAD oxidoreductase
   H2O + L-Histidinal + NAD+ -> 2 H+ + L-Histidine + NADH  (cytosol)
   Genes: k141_167_130

44. Phosphoribosyl-ATP pyrophosphatase
   H2O + 1-(5-Phosphoribosyl)-ATP -> Diphosphate + 1-(5-Phosphoribosyl)-AMP + H+  (cytosol)
   Genes: k141_56_32

45. 2 oxobutanoyl coa phosphotransacetylation
   2-Methylbutanoyl-CoA + Phosphate -> 2 methylbutanoyl p + CoA  (cytosol)
   Genes: k141_52_140

46. 2 methylbutanoyl p acyl kinase
   2 methylbutanoyl p + ADP -> 2 methyl butanoic acid + ATP  (cytosol)
   Genes: k141_52_141

47. Isovaleryl coa phosphotransacetylation
   Isovaleryl-CoA + Phosphate -> CoA + Isovaleryl phosphate  (cytosol)
   Genes: k141_52_140

48. Isovaleryl p acyl kinase
   ADP + Isovaleryl phosphate -> 3 methylbutanoic acid + ATP  (cytosol)
   Genes: k141_52_141

49. Isobutyryl phosphotransacetylase
   Isobutyryl-CoA + Phosphate -> CoA + Isobutyryl phosphate  (cytosol)
   Genes: k141_52_140

50. Isobutyryl p acyl kinase
   ADP + Isobutyryl phosphate -> 2 methylpropanoic acid + ATP  (cytosol)
   Genes: k141_52_141

51. 2 methylpropanoic acid transport H symport
   2 methylpropanoic acid [cytosol] + H+ [cytosol] <-> 2 methylpropanoic acid [extracellular space] + H+ [extracellular space]

52. Shikimate kinase
   ATP + Shikimate -> ADP + Shikimate 5-phosphate + H+  (cytosol)
   Genes: k141_170_147

53. Phosphoserine:homoserine phosphotransferase
   L-Homoserine + O-Phospho-L-serine -> O-Phospho-L-homoserine + L-Serine  (cytosol)
   MetaNetX MNXR104599